Listeria_monocytogenes_SLCC_2378 (opencobra/cobratoolbox): Peptide metabolism
Organism: Listeria monocytogenes
18 reactions and 2 genes.

- H2O + L-alanyl-L-aspartate <-> L-aspartate(1-) + L-alanine in the cytosol. Hydrolysis of L-alanyl-L-aspartate, encoded by 879088.6.peg.1375 or 879088.6.peg.1733.
- H2O + L-alanyl-L-glutamine <-> L-glutamine + L-alanine in the cytosol. Hydrolysis of L-alanyl-L-glutamine, encoded by 879088.6.peg.1375 or 879088.6.peg.1733.
- H2O + L-alanyl-L-glutamate <-> L-glutamate(1-) + L-alanine in the cytosol. Hydrolysis of L-alanyl-L-glutamate, encoded by 879088.6.peg.1375 or 879088.6.peg.1733.
- H2O + L-alanylglycine <-> L-alanine + Glycine in the cytosol. Hydrolysis of L-alanylglycine, encoded by 879088.6.peg.1375 or 879088.6.peg.1733.
- H2O + L-alanyl-L-histidine <-> L-alanine + L-histidine in the cytosol. Hydrolysis of L-alanyl-L-histidine, encoded by 879088.6.peg.1375 or 879088.6.peg.1733.
- H2O + L-alanyl-L-leucine <-> L-alanine + L-leucine in the cytosol. Hydrolysis of L-alanyl-L-leucine, encoded by 879088.6.peg.1375 or 879088.6.peg.1733.
- H2O + L-alanyl-L-threonine <-> L-alanine + L-threonine in the cytosol. Hydrolysis of L-alanyl-L-threonine, encoded by 879088.6.peg.1375 or 879088.6.peg.1733.
- H2O + L-methionyl-L-alanine <-> L-alanine + L-methionine in the cytosol. Hydrolysis of L-methionyl-L-alanine, encoded by 879088.6.peg.1375 or 879088.6.peg.1733.
- H2O + Glycyl-L-methionine <-> Glycine + L-methionine in the cytosol. Hydrolysis of Glycyl-L-methionine, encoded by 879088.6.peg.1375 or 879088.6.peg.1733.
- H2O + Glycyl-L-asparagine <-> Glycine + L-asparagine in the cytosol. Hydrolysis of Glycyl-L-asparagine, encoded by 879088.6.peg.1375 or 879088.6.peg.1733.
- H2O + Glycyl-L-aspartate <-> L-aspartate(1-) + Glycine in the cytosol. Hydrolysis of Glycyl-L-aspartate, encoded by 879088.6.peg.1375 or 879088.6.peg.1733.
- H2O + Glycyl-L-glutamine <-> L-glutamine + Glycine in the cytosol. Hydrolysis of Glycyl-L-glutamine, encoded by 879088.6.peg.1375 or 879088.6.peg.1733.
- H2O + Glycyl-L-glutamate <-> L-glutamate(1-) + Glycine in the cytosol. Hydrolysis of Glycyl-L-glutamate, encoded by 879088.6.peg.1375 or 879088.6.peg.1733.
- H2O + Glycylleucine <-> Glycine + L-leucine in the cytosol. hydrolysis of Glycylleucine in the small intestine for cellular uptake (EC 3.4.11.2), encoded by 879088.6.peg.1375 or 879088.6.peg.1733.
- H2O + Glycylphenylalanine <-> Glycine + L-phenylalanine in the cytosol. hydrolysis of glycylphenylalanine (EC 3.4.11.2, 3.4.13), encoded by 879088.6.peg.1375 or 879088.6.peg.1733.
- H2O + Glycylproline <-> Glycine + L-proline in the cytosol. hydrolysis of Prolylglycine in the small intestine for cellular uptake (EC 3.4.13.18), encoded by 879088.6.peg.1375 or 879088.6.peg.1733.
- H2O + Glycyl-L-tyrosine <-> Glycine + L-tyrosine in the cytosol. Hydrolysis of Glycyl-L-tyrosine, encoded by 879088.6.peg.1375 or 879088.6.peg.1733.
- H2O + Gly-Cys -> Glycine + L-cysteine in the cytosol. Gly-Cys aminopeptidase, encoded by 879088.6.peg.1375 or 879088.6.peg.1733.

Genes: 879088.6.peg.1375, 879088.6.peg.1733